Ubiquinone and other terpenoid-quinone biosynthesis in Escherichia coli KTE137
Subsystem of AGORA2 Escherichia coli KTE137, a genome-scale metabolic model of Escherichia coli KTE137, version 2.01. It holds 28 reactions and 17 genes.

reaction | equation | compartment | EC | gene rule | PMID
oxidoreductase | 2-Octaprenyl-3-methyl-6-methoxy-1,4-benzoquinone + NADPH + O2 => H2O + NADP+ + 2-Octaprenyl-3-methyl-5-hydroxy-6-methoxy-1,4-benzoquinone | cytosol | 1.14.13.- | 1169387.3.743_16.peg | -
3-demethylubiquinone-9 3-o-methyltransferase | S-Adenosyl-L-methionine + 2-Octaprenyl-3-methyl-5-hydroxy-6-methoxy-1,4-benzoquinone <=> S-Adenosyl-L-homocysteine + Ubiquinone-8 | cytosol | 2.1.1.64 | 1169387.3.2410_11.peg or 1169387.3.2410_11.peg | -
S-adenosylmethione,2-demthylmenaquinone methyltransferase (menaquinone 7) | S-Adenosyl-L-homocysteine + Menaquinol 7 + NADP+ => 2-Demethylmenaquinone 7 + S-Adenosyl-L-methionine + NADPH | cytosol | - | - | -
1,4-dihydroxy-2-naphthoate polyprenyltransferase | 2-Demethylmenaquinone 7 + CO2 + NADH + Diphosphate => 1,4-Dihydroxy-2-naphthoate + all-trans-Heptaprenyl diphosphate + NAD+ | cytosol | 2.5.1.74 | - | -
1,4-dihydroxy-2-naphthoate octaprenyltransferase | 1,4-Dihydroxy-2-naphthoate + all-trans-Octaprenyl diphosphate => 2-Demethylmenaquinone 8 + CO2 + H+ + Diphosphate | cytosol | - | 1169387.3.4244.peg | -
S-adenosylmethione:2-demthylmenaquinone methyltransferase (menaquinone 8) | 2-Demethylmenaquinone 8 + S-Adenosyl-L-methionine <=> S-Adenosyl-L-homocysteine + H+ + Menaquinone 8 | cytosol | - | 1169387.3.4150.peg | -
1,4-dihydroxy-2-naphthoate octaprenyltransferase | 1,4-Dihydroxy-2-naphthoate + H+ + all-trans-Octaprenyl diphosphate => 2-Demethylmenaquinol 8 + CO2 + Diphosphate | cytosol | 2.5.1.74 | - | -
S-adenosylmethione:2-demthylmenaquinole methyltransferase (menaquinone 8) | 2-Demethylmenaquinol 8 + S-Adenosyl-L-methionine => S-Adenosyl-L-homocysteine + H+ + Menaquinol 8 | cytosol | 2.1.1.163 | - | -
3-Dimethylubiquinonol 3-methyltransferase | 2-Octaprenyl-3-methyl-5-hydroxy-6-methoxy-1,4-benzoquinol + S-Adenosyl-L-methionine => S-Adenosyl-L-homocysteine + H+ + Ubiquinol-8 | cytosol | 2.1.1.64 | - | -
2-octaprenyl-6-hydroxyphenol methylase | 2-Octaprenyl-6-hydroxyphenol + S-Adenosyl-L-methionine => 2-Octaprenyl-6-methoxyphenol + S-Adenosyl-L-homocysteine + H+ | cytosol | 2.1.1.222, 2.1.1.64 | 1169387.3.2410_11.peg or 1169387.3.2410_11.peg | -
2-octaprenyl-6-methoxyphenol hydroxylase | 2-Octaprenyl-6-methoxyphenol + O2 => 2-Octaprenyl-6-methoxy-1,4-benzoquinone + H2O | cytosol | 1.14.13.- | 1169387.3.3068.peg | -
2-octaprenyl-6-methoxyphenol hydroxylase (anaerobic) | 2-Octaprenyl-6-methoxyphenol + 2 ATP + 3 H2O + NAD+ => 2-Octaprenyl-6-methoxy-1,4-benzoquinol + 2 ADP + 3 H+ + NADH + 2 phosphate | cytosol | 1.14.13.- | - | -
2-Octaprenyl-6-methoxy-benzoquinol methylase | 2-Octaprenyl-6-methoxy-1,4-benzoquinol + S-Adenosyl-L-methionine => 2-Octaprenyl-3-methyl-6-methoxy- 1,4-benzoquinol + S-Adenosyl-L-homocysteine + H+ | cytosol | 2.1.1.201 | - | -
2-Octaprenyl-3-methyl-6-methoxy-1,4-benzoquinol hydroxylase (anaerobic) | 2-Octaprenyl-3-methyl-6-methoxy- 1,4-benzoquinol + 2 ATP + 3 H2O + NAD+ => 2-Octaprenyl-3-methyl-5-hydroxy-6-methoxy-1,4-benzoquinol + 2 ADP + 3 H+ + NADH + 2 phosphate | cytosol | 1.14.13.- | - | -
Chorismate pyruvate lyase | chorismate => 4-hydroxybenzoate + Pyruvate | cytosol | 4.1.3.40 | 1169387.3.4362_1.peg | -
Hydroxybenzoate octaprenyltransferase | 4-hydroxybenzoate + all-trans-Octaprenyl diphosphate => 3-Octaprenyl-4-hydroxybenzoate + Diphosphate | cytosol | 2.5.1.39 | 1169387.3.4363_4.peg | -
Octaprenyl-hydroxybenzoate decarboxylase | 3-Octaprenyl-4-hydroxybenzoate + H+ => 2-Octaprenylphenol + CO2 | cytosol | 4.1.1.- | 1169387.3.4158_6.peg | -
R04987 | 2-Octaprenylphenol + H+ + NADPH + O2 => 2-Octaprenyl-6-hydroxyphenol + H2O + NADP+ | cytosol | 1.14.13.- | 1169387.3.3067.peg | -
2-Octaprenylphenol hydroxylase (anaerobic) | 2-Octaprenylphenol + 2 ATP + 3 H2O + NAD+ => 2-Octaprenyl-6-hydroxyphenol + 2 ADP + 3 H+ + NADH + 2 phosphate | cytosol | - | - | -
2 succinyl 6 hydroxy 2 4 cyclohexadiene 1 carboxylate synthase | 2-Oxoglutarate + H+ + Isochorismate <=> 2-Succinyl-6-hydroxy-2,4-cyclohexadiene-1-carboxylate + CO2 + Pyruvate | cytosol | 4.2.99.20, 2.2.1.9 | - | -
O-succinylbenzoate-CoA synthase | 2-Succinyl-6-hydroxy-2,4-cyclohexadiene-1-carboxylate => H2O + o-Succinylbenzoate | cytosol | 4.2.1.- | 1169387.3.2441.peg | -
o-succinylbenzoate-CoA ligase | ATP + CoA + o-Succinylbenzoate => AMP + Diphosphate + O-Succinylbenzoyl-CoA | cytosol | 6.2.1.26 | 1169387.3.2440.peg | -
1,4-dihydroxy-2-naphthoyl-CoA synthase | H+ + O-Succinylbenzoyl-CoA => 1,4-Dihydroxy-2-naphthoyl-CoA + H2O | cytosol | - | WIY_RS11665 | -
1,4-dihydroxy-2-naphthoyl-CoA hydrolase | 1,4-Dihydroxy-2-naphthoyl-CoA + H2O => CoA + 1,4-Dihydroxy-2-naphthoate + H+ | cytosol | - | 1169387.3.1711.peg | -
naphthoate synthase | O-Succinylbenzoyl-CoA => CoA + 1,4-Dihydroxy-2-naphthoate | cytosol | 4.1.3.36 | 1169387.3.2442.peg | -
isochorismate synthase | chorismate <=> Isochorismate | cytosol | 5.4.99.6 | 1169387.3.2445.peg | -
2-succinyl-5-enolpyruvyl-6-hydroxy-3-cyclohexene-1-carboxylic-acid synthase | 2-Oxoglutarate + H+ + Isochorismate => 2-Succinyl-5-enolpyruvyl-6-hydroxy-3-cyclohexene-1-carboxylate + CO2 | cytosol | 2.2.1.9 | 1169387.3.2444.peg | -
2-succinyl-6-hydroxy-2,4-cyclohexadiene-1-carboxylate synthase | 2-Succinyl-5-enolpyruvyl-6-hydroxy-3-cyclohexene-1-carboxylate => 2-Succinyl-6-hydroxy-2,4-cyclohexadiene-1-carboxylate + Pyruvate | cytosol | 4.2.99.20 | 1169387.3.2443.peg | -

Genes: 1169387.3.743_16.peg, 1169387.3.3068.peg, 1169387.3.4150.peg, 1169387.3.4362_1.peg, 1169387.3.4244.peg, WIY_RS11665, 1169387.3.2410_11.peg, 1169387.3.4363_4.peg, 1169387.3.2445.peg, 1169387.3.1711.peg, 1169387.3.3067.peg, 1169387.3.2442.peg, 1169387.3.4158_6.peg, 1169387.3.2444.peg, 1169387.3.2443.peg, 1169387.3.2440.peg, 1169387.3.2441.peg